Blood Group Biosynthesis in an organism or community that the file does not name
Subsystem of skm_prot (Jeanne-Got/conquests), a genome-scale metabolic model of an organism or community that the file does not name. It holds 4 reactions and 4 genes.
The model file names no subsystems; reactions are grouped by the subsystem or pathway that their identifiers have in BiGG, VMH, KEGG or MetaCyc, so a group may be only a fragment of its pathway.

- beta-D-galactosyl-(1->4)-beta-D-glucosyl-(1<->1)-N-acylsphingosine + UDP-N-acetyl-alpha-D-glucosamine(2-) -> N-acetyl-beta-D-glucosaminyl-(1->3)-beta-D-galactosyl-(1->4)-beta-D-glucosylceramide + H+ + UDP(3-) in the Golgi apparatus. UDP-GlcNAc:betaGal beta-1,3-N-acetylglucosaminyltransferase 5, encoded by HGNC:15684.
- N-acetyl-beta-D-glucosaminyl-(1->3)-beta-D-galactosyl-(1->4)-beta-D-glucosylceramide + UDP-D-galactose(2-) -> beta-D-galactosyl-(1->4)-N-acetyl-beta-D-glucosaminyl-(1->3)-beta-D-galactosyl-(1->4)-beta-D-glucosylceramide + H+ + UDP(3-) in the Golgi apparatus. UDP-GlcNAc:betaGal beta-1,3-N-acetylglucosaminyltransferase 3, Golgi apparatus, encoded by HGNC:13528.
- CMP-N-acetyl-beta-neuraminate(2-) + beta-D-galactosyl-(1->4)-N-acetyl-beta-D-glucosaminyl-(1->3)-beta-D-galactosyl-(1->4)-beta-D-glucosylceramide -> alpha-Neup5NAc-(2->3)-beta-D-Galp-(1->4)-beta-D-GlcpNAc-(1->3)-beta-D-Galp-(1->4)-beta-D-Glcp-(1<->1')-Cer + CMP(2-) in the Golgi apparatus. Type 2 lactosamine alpha-2,3-sialyltransferase (EC 2.4.99.10), encoded by HGNC:18080.
- alpha-Neup5NAc-(2->3)-beta-D-Galp-(1->4)-beta-D-GlcpNAc-(1->3)-beta-D-Galp-(1->4)-beta-D-Glcp-(1<->1')-Cer + GDP-L-fucose(2-) -> alpha-Neu5Ac-(2->3)-beta-D-Gal (1->4)-[alpha-L-Fuc-(1->3)]-beta-D-GlcNAc-(1->3)-beta-D-Gal-(1->4)-beta-D-Glc-(1<->1')-Cer + GDP(3-) + H+ in the Golgi apparatus. Alpha-(1,3)-fucosyltransferase, encoded by HGNC:4020.